One subsystem of Path2Models BMID000000142511, a genome-scale metabolic model of Escherichia coli (strain ATCC 9637 / CCM 2024 / DSM 1116 / NCIMB 8666 / NRRL B-766 / W): 20 reactions and 32 genes.
The model assigns no subsystems; reactions are grouped by the KEGG pathway of their KEGG reaction, so a group may be only a fragment of its pathway. Arrows are two-way because the pipeline did not curate directions.

1. Acetyl-CoA:acetyl-CoA C-acetyltransferase, EC 2.3.1.16, 2.3.1.9
   CoA + acetoacetyl-CoA(4-) <-> 2 acetyl-CoA(4-)  (intracellular)
   Genes: WFL_15075

2. Acetyl-CoA:carbon-dioxide ligase (ADP-forming), EC 6.4.1.2
   H(+) + malonyl-CoA(5-) + ADP + phosphate <-> acetyl-CoA(4-) + ATP + bicarbonate  (intracellular)
   Genes: WFL_00895 or WFL_12265 or WFL_17230 or WFL_17235

3. 3-Hydroxypropionyl-CoA hydro-lyase, EC 4.2.1.116, 4.2.1.17
   H2O + acryloyl-CoA(4-) <-> 3-hydroxypropanoyl-CoA(4-)  (intracellular)
   Genes: WFL_07460 or WFL_12390 or WFL_20230

4. beta-alanine:2-oxoglutarate aminotransferase, EC 2.6.1.19, 2.6.1.55
   3-oxopropanoate + L-glutamate <-> beta-alanine zwitterion + 2-oxoglutarate  (intracellular)
   Genes: WFL_06815 or WFL_13970

5. L-Alanine:3-oxopropanoate aminotransferase, EC 2.6.1.18
   3-oxopropanoate + L-alanine zwitterion <-> beta-alanine zwitterion + pyruvate  (intracellular)
   Genes: WFL_06815 or WFL_13970

6. (2S,3R)-3-hydroxybutane-1,2,3-tricarboxylate pyruvate-lyase (succinate-forming), EC 4.1.3.30
   pyruvate + succinate(2-) <-> (2S,3R)-3-hydroxybutane-1,2,3-tricarboxylate  (intracellular)
   Genes: WFL_02015 or MetaCyc_GJE5_409_MONOMER

7. (2S,3R)-3-Hydroxybutane-1,2,3-tricarboxylate hydro-lyase, EC 4.2.1.99
   (2S,3R)-3-hydroxybutane-1,2,3-tricarboxylate <-> (Z)-but-2-ene-1,2,3-tricarboxylate + H2O  (intracellular)
   Genes: WFL_00565 or MetaCyc_GJE5_115_MONOMER

8. 2-Hydroxybutane-1,2,3-tricarboxylate hydro-lyase, EC 4.2.1.79
   (2R,3S)-2-methylcitrate <-> (Z)-but-2-ene-1,2,3-tricarboxylate + H2O  (intracellular)
   Genes: WFL_02025

9. glycerone-phosphate phosphate-lyase (methylglyoxal-forming), EC 4.2.3.3
   methylglyoxal + phosphate <-> glycerone phosphate  (intracellular)
   Genes: WFL_05230 or MetaCyc_GJE5_1070_MONOMER

10. Propane-1,2-diol:NAD+ oxidoreductase, EC 1.1.1.77
   H(+) + NADH(2-) + (S)-lactaldehyde <-> propane-1,2-diol + NAD(+)  (intracellular)
   Genes: WFL_14700

11. ATP:propanoate phosphotransferase, EC 2.7.2.1, 2.7.2.15
   ATP + propionate <-> propanoyl phosphate + ADP  (intracellular)
   Genes: WFL_16540 or WFL_12165

12. propanoyl-CoA:phosphate propanoyltransferase, EC 2.3.1.8, 2.3.1.n10
   CoA + propanoyl phosphate <-> propionyl-CoA(4-) + phosphate  (intracellular)
   Genes: WFL_12170

13. propanoyl-CoA:formate C-propanoyltransferase, EC 2.3.1.54
   formate + propionyl-CoA(4-) <-> CoA + 2-oxobutanoate  (intracellular)
   Genes: WFL_04285 or WFL_04925 or WFL_16535 or WFL_21010

14. (S)-methylmalonyl-CoA carboxy-lyase (propanoyl-CoA-forming), EC 4.1.1.41
   H(+) + (S)-methylmalonyl-CoA(5-) <-> CO(2) + propionyl-CoA(4-)  (intracellular)
   Genes: WFL_15495

15. Propionyladenylate:CoA propionyltransferase, EC 6.2.1.1, 6.2.1.17
   H(+) + AMP + propionyl-CoA(4-) <-> CoA + propanoyl-AMP(1-)  (intracellular)
   Genes: WFL_02030 or WFL_21565

16. ATP:propanoate adenylyltransferase, EC 2.8.3.1, 6.2.1.1, 6.2.1.17
   H(+) + ATP + propionate <-> diphosphate(3-) + propanoyl-AMP(1-)  (intracellular)
   Genes: WFL_02030 or WFL_21565

17. propanoyl-CoA:oxaloacetate C-propanoyltransferase (thioester-hydrolysing, 1-carboxyethyl-forming), EC 2.3.3.5, 4.1.3.31
   H2O + oxaloacetate + propionyl-CoA(4-) <-> H(+) + (2R,3S)-2-methylcitrate + CoA  (intracellular)
   Genes: WFL_02020

18. Succinate:CoA ligase (ADP-forming), EC 6.2.1.4, 6.2.1.5
   ADP + phosphate + succinyl-CoA(5-) <-> CoA + succinate(2-) + ATP  (intracellular)
   Genes: WFL_03815 or WFL_03820

19. Succinate:CoA ligase (GDP-forming), EC 6.2.1.4
   H(+) + CoA + succinate(2-) + GTP <-> GDP(2-) + phosphate + succinyl-CoA(5-)  (intracellular)
   Genes: WFL_03815 or WFL_03820

20. (R)-Methylmalonyl-CoA CoA-carbonylmutase, EC 5.4.99.2
   succinyl-CoA(5-) <-> (R)-methylmalonyl-CoA(5-)  (intracellular)
   Genes: WFL_15485

Subsystem: Propanoate metabolism